AAA023J06_SEED_model (joshamilton/Hamilton_acI_2017): Peptidoglycan biosynthesis
Organism: an organism or community that the file does not name
4 reactions and 3 genes.
The model file names no subsystems; reactions are grouped by the subsystem or pathway that their identifiers have in BiGG, VMH, KEGG or MetaCyc, so a group may be only a fragment of its pathway.

1. Undecaprenyl-diphospho-N-acetylmuramoyl-(N-acetylglucosamine)-, EC 6.3.1.2
   ATP + NH3 + Undecaprenyl-diphospho-N-acetylmuramoyl-(N-acetylglucosamine)-L-alanyl-gamma-D-glutamyl-L-lysyl-D-alanyl-D-alanine -> H+ + Phosphate + Undecaprenyl-diphospho-N-acetylmuramoyl-(N-acetylglucosamine)-L-alanyl-D-isoglutaminyl-L-lysyl-D-alanyl-D-alanine + ADP  (cytosol_0)
   Genes: AAA023J06_CDS_1152

2. Undecaprenyl-diphosphate phosphohydrolase, EC 3.6.1.27
   Bactoprenyl diphosphate + H2O -> H+ + Phosphate + Undecaprenylphosphate  (cytosol_0)
   Genes: AAA023J06_CDS_1429

3. UDPMurAc(oyl-L-Ala-D-gamma-Glu-L-Lys-D-Ala-D-Ala):undecaprenyl-, EC 2.7.8.13
   UDP-N-acetylmuramoyl-L-alanyl-D-glutamyl-6-carboxy-L-lysyl-D-alanyl- D-alanine + Undecaprenylphosphate <-> Undecaprenyl-diphospho-N-acetylmuramoyl-L-alanyl-D-glutamyl-meso-2-6-diaminopimeloyl-D-alanyl-D-alanine + UMP  (cytosol_0)
   Genes: AAA023J06_CDS_1076

4. UDPMurAc(oyl-L-Ala-D-gamma-Glu-L-Lys-D-Ala-D-Ala):undecaprenyl-, EC 2.7.8.13
   UDPMurAc(oyl-L-Ala-D-gamma-Glu-L-Lys-D-Ala-D-Ala) + Undecaprenylphosphate <-> UMP + MurAc(oyl-L-Ala-D-gamma-Glu-L-Lys-D-Ala-D-Ala)-diphospho- undecaprenol  (cytosol_0)
   Genes: AAA023J06_CDS_1076

Genes: AAA023J06_CDS_1152, AAA023J06_CDS_1429, AAA023J06_CDS_1076